One subsystem of Path2Models BMID000000141500, a genome-scale metabolic model of Enterobacter cloacae (strain SCF1): 32 reactions and 93 genes.
The model assigns no subsystems; reactions are grouped by the KEGG pathway of their KEGG reaction, so a group may be only a fragment of its pathway. Arrows are two-way because the pipeline did not curate directions.

1. D-fructose-1,6-bisphosphate D-glyceraldehyde-3-phosphate-lyase (glycerone-phosphate-forming), EC 4.1.2.13
   D-fructofuranose 1,6-bisphosphate(4-) <-> D-glyceraldehyde 3-phosphate + glycerone phosphate  (intracellular)
   Genes: Entcl_0829 or Entcl_1601 or Entcl_4084 or MetaCyc_GH9V_842_MONOMER

2. ATP:glycerone phosphotransferase, EC 2.7.1.29
   H(+) + ADP + glycerone phosphate <-> ATP + glycerone  (intracellular)
   Genes: Entcl_3456 or Entcl_3457 or Entcl_3506 or Entcl_3507 or Entcl_4258 or Entcl_4259 or MetaCyc_GH9V_3522_MONOMER or MetaCyc_GH9V_3574_MONOMER or MetaCyc_GH9V_3523_MONOMER or MetaCyc_GH9V_3573_MONOMER or MetaCyc_GH9V_4357_MONOMER

3. ATP:D-fructose-6-phosphate 1-phosphotransferase, EC 2.7.1.11
   H(+) + D-fructofuranose 1,6-bisphosphate(4-) + ADP <-> ATP + beta-D-fructofuranose 6-phosphate(2-)  (intracellular)
   Genes: Entcl_2086 or Entcl_4346 or Entcl_0096 or Entcl_3933 or MetaCyc_GH9V_4451_MONOMER

4. D-Fructose-1,6-bisphosphate 1-phosphohydrolase, EC 3.1.3.11
   H2O + D-fructofuranose 1,6-bisphosphate(4-) <-> beta-D-fructofuranose 6-phosphate(2-) + phosphate  (intracellular)
   Genes: Entcl_0096 or Entcl_3933 or Entcl_2086 or Entcl_4346 or MetaCyc_GH9V_4011_MONOMER or MetaCyc_GH9V_97_MONOMER or MetaCyc_GH9V_837_MONOMER

5. D-arabino-hex-3-ulose-6-phosphate isomerase, EC 5.3.1.27
   beta-D-fructofuranose 6-phosphate(2-) <-> D-arabino-hex-3-ulose 6-phosphate(2-)  (intracellular)
   Genes: Entcl_3467 or MetaCyc_GH9V_3533_MONOMER

6. D-arabino-hex-3-ulose-6-phosphate formaldehyde-lyase (D-ribulose-5-phosphate-forming), EC 4.1.2.-, 4.1.2.43
   D-ribulose 5-phosphate(2-) + formaldehyde <-> D-arabino-hex-3-ulose 6-phosphate(2-)  (intracellular)

7. 3-Phosphoserine:2-oxoglutarate aminotransferase, EC 2.6.1.52
   2-oxoglutarate + O-phospho-L-serine <-> 3-phospho-hydroxypyruvate + L-glutamate  (intracellular)
   Genes: Entcl_2877 or MetaCyc_GH9V_2929_MONOMER

8. 3-Phospho-D-glycerate:NAD+ 2-oxidoreductase, EC 1.1.1.95
   H(+) + NADH(2-) + 3-phospho-hydroxypyruvate <-> 3-phospho-D-glycerate + NAD(+)  (intracellular)
   Genes: Entcl_0840 or MetaCyc_GH9V_853_MONOMER

9. 2-Phospho-D-glycerate 2,3-phosphomutase, EC 5.4.2.1, 5.4.2.4
   3-phospho-D-glycerate <-> 2-phospho-D-glycerate  (intracellular)
   Genes: Entcl_0131 or Entcl_3075 or Entcl_3728 or MetaCyc_GH9V_1820_MONOMER or MetaCyc_GH9V_3802_MONOMER or MetaCyc_GH9V_132_MONOMER

10. 2-phospho-D-glycerate hydro-lyase (phosphoenolpyruvate-forming), EC 4.2.1.11
   H2O + phosphoenolpyruvate <-> 2-phospho-D-glycerate  (intracellular)
   Genes: Entcl_0935 or MetaCyc_GH9V_953_MONOMER

11. (S)-malate:NAD+ oxidoreductase, EC 1.1.1.299, 1.1.1.37, 1.1.1.38
   H(+) + NADH(2-) + oxaloacetate <-> NAD(+) + (S)-malate  (intracellular)
   Genes: Entcl_0474 or MetaCyc_GH9V_1543_MONOMER

12. D-Glycerate:NAD+ 2-oxidoreductase, EC 1.1.1.26, 1.1.1.29, 1.1.1.79, 1.1.1.81
   H(+) + NADH(2-) + 3-hydroxypyruvate <-> D-glycerate + NAD(+)  (intracellular)
   Genes: Entcl_2748 or Entcl_3679

13. Formate:NAD+ oxidoreductase, EC 1.2.1.2
   formate + NAD(+) <-> NADH(2-) + CO(2)  (intracellular)
   Genes: Entcl_2347 or Entcl_2348 or Entcl_2349 or Entcl_4087 or Entcl_4367 or Entcl_4368 or Entcl_4369 or Entcl_4370 or MetaCyc_GH9V_1001_MONOMER or MetaCyc_GH9V_1005_MONOMER or MetaCyc_GH9V_2396_MONOMER or MetaCyc_GH9V_2397_MONOMER or MetaCyc_GH9V_4168_MONOMER or MetaCyc_GH9V_4474_MONOMER or MetaCyc_GH9V_4475_MONOMER

14. phosphate:oxaloacetate carboxy-lyase (adding phosphate;phosphoenolpyruvate-forming), EC 4.1.1.31
   H(+) + oxaloacetate + phosphate <-> CO(2) + H2O + phosphoenolpyruvate  (intracellular)
   Genes: Entcl_4285 or Entcl_0332

15. carbon-monoxide,water:ferredoxin oxidoreductase, EC 1.2.7.4
   CO(2) + reduced ferredoxin <-> oxidized ferredoxin + H2O + carbon monoxide(1+)  (intracellular)
   Genes: Entcl_3517

16. carbon monoxide dehydrogenase/acetyl-CoA synthase (CODH/ACS), EC 1.2.7.4, 1.2.99.2, 2.1.1.245, 2.3.1.-, 2.3.1.169
   H(+) + acetyl-CoA(4-) + 5,6,7,8-tetrahydromethanopterin(3-) <-> CoA + 5-methyl-5,6,7,8-tetrahydromethanopterin + carbon monoxide(1+)  (intracellular)
   Genes: Entcl_3517

17. pyruvate:ferredoxin 2-oxidoreductase (CoA-acetylating), EC 1.2.7.-, 1.2.7.1
   H(+) + CO(2) + reduced ferredoxin + acetyl-CoA(4-) <-> CoA + oxidized ferredoxin + pyruvate  (intracellular)
   Genes: Entcl_0584 or Entcl_2880 or Entcl_2993 or Entcl_3612 or Entcl_3613 or Entcl_3614 or Entcl_4289 or Entcl_2436 or MetaCyc_GH9V_2485_MONOMER

18. ATP:pyruvate,water phosphotransferase, EC 2.7.9.2
   H2O + pyruvate + ATP <-> 2 H(+) + AMP + phosphoenolpyruvate + phosphate  (intracellular)
   Genes: Entcl_2110 or Entcl_1936 or Entcl_2127 or MetaCyc_GH9V_2156_MONOMER

19. formate:NADP+ oxidoreductase, EC 1.2.1.2, 1.2.1.43
   formate + NADP(+) <-> CO(2) + NADPH  (intracellular)
   Genes: Entcl_2347 or Entcl_2348 or Entcl_2349 or Entcl_4087 or Entcl_4367 or Entcl_4368 or Entcl_4369 or Entcl_4370 or MetaCyc_GH9V_2396_MONOMER or MetaCyc_GH9V_2397_MONOMER or MetaCyc_GH9V_4168_MONOMER or MetaCyc_GH9V_4474_MONOMER or MetaCyc_GH9V_4475_MONOMER

20. S-(hydroxymethyl)glutathione dehydrogenase, EC 1.-.-.-, 1.1.1.284
   H(+) + NADH(2-) + S-formylglutathionate(1-) <-> S-(hydroxymethyl)glutathione(1-) + NAD(+)  (intracellular)
   Genes: Entcl_2245

21. S-(hydroxymethyl)glutathione synthase, EC 4.4.1.22
   formaldehyde + glutathione <-> S-(hydroxymethyl)glutathione(1-)  (intracellular)

22. methanol:NAD+ oxidoreductase, EC 1.1.1.244
   H(+) + NADH(2-) + formaldehyde <-> methanol + NAD(+)  (intracellular)
   Genes: Entcl_3773 or Entcl_4301

23. Methanol:oxygen oxidereductase, EC 1.1.3.13
   hydrogen peroxide + formaldehyde <-> methanol + dioxygen  (intracellular)
   Genes: Entcl_3773 or Entcl_4301

24. methanol:ferricytochrome-c oxidoreductase, EC 1.1.2.7
   2 H(+) + 2 ferrocytochrome c + formaldehyde <-> methanol + 2 ferricytochrome c  (intracellular)
   Genes: Entcl_3773 or Entcl_4301

25. O-phospho-L-serine phosphohydrolase, EC 3.1.3.2, 3.1.3.26, 3.1.3.3, 3.1.3.8
   H2O + O-phospho-L-serine <-> L-serine + phosphate  (intracellular)
   Genes: Entcl_3745 or MetaCyc_GH9V_3819_MONOMER

26. 5,10-Methylenetetrahydrofolate:glycine hydroxymethyltransferase, EC 2.1.2.1
   (6R)-5,10-methylenetetrahydrofolate + H2O + glycine <-> L-serine + (6S)-5,6,7,8-tetrahydrofolate  (intracellular)
   Genes: Entcl_1200 or Entcl_0847 or MetaCyc_GH9V_1228_MONOMER

27. 5,10-methylenetetrahydromethanopterin:glycine hydroxymethyltransferase, EC 2.1.2.-, 2.1.2.1
   H2O + glycine + 5,10-methylenetetrahydromethanopterin(3-) <-> L-serine + 5,6,7,8-tetrahydromethanopterin(3-)  (intracellular)
   Genes: Entcl_1200

28. L-Serine:glyoxylate aminotransferase, EC 2.6.1.45
   L-serine + glyoxylate <-> glycine + 3-hydroxypyruvate  (intracellular)
   Genes: Entcl_1200

29. acetyl-CoA:phosphate acetyltransferase, EC 2.3.1.8
   CoA + acetyl phosphate(2-) <-> acetyl-CoA(4-) + phosphate  (intracellular)
   Genes: Entcl_1432 or Entcl_1309 or MetaCyc_GH9V_1337_MONOMER or MetaCyc_GH9V_1467_MONOMER

30. Acetate:CoA ligase (AMP-forming), EC 6.2.1.1
   diphosphate(3-) + AMP + acetyl-CoA(4-) <-> CoA + acetate + ATP  (intracellular)
   Genes: Entcl_4090 or MetaCyc_GH9V_4171_MONOMER

31. ATP:acetate phosphotransferase, EC 2.7.2.1, 2.7.2.15
   acetyl phosphate(2-) + ADP <-> acetate + ATP  (intracellular)
   Genes: Entcl_1433 or Entcl_1740 or MetaCyc_GH9V_594_MONOMER or MetaCyc_GH9V_1468_MONOMER or MetaCyc_GH9V_1779_MONOMER

32. S-Formylglutathione hydrolase, EC 3.1.2.12
   H2O + S-formylglutathionate(1-) <-> H(+) + formate + glutathione  (intracellular)
   Genes: Entcl_1547 or MetaCyc_GH9V_1583_MONOMER

Genes: Entcl_0829, Entcl_1601, Entcl_4084, MetaCyc_GH9V_842_MONOMER, Entcl_0935, MetaCyc_GH9V_953_MONOMER, Entcl_0131, Entcl_3075, Entcl_3728, MetaCyc_GH9V_1820_MONOMER, MetaCyc_GH9V_3802_MONOMER, MetaCyc_GH9V_132_MONOMER, Entcl_2086, Entcl_4346, Entcl_0096, Entcl_3933, MetaCyc_GH9V_4451_MONOMER, MetaCyc_GH9V_4011_MONOMER, MetaCyc_GH9V_97_MONOMER, MetaCyc_GH9V_837_MONOMER, Entcl_4090, MetaCyc_GH9V_4171_MONOMER, Entcl_0474, MetaCyc_GH9V_1543_MONOMER, Entcl_3467, MetaCyc_GH9V_3533_MONOMER, Entcl_0840, MetaCyc_GH9V_853_MONOMER, Entcl_2877, MetaCyc_GH9V_2929_MONOMER, Entcl_3745, MetaCyc_GH9V_3819_MONOMER, Entcl_1200, Entcl_0847, MetaCyc_GH9V_1228_MONOMER, Entcl_2748, Entcl_3679, Entcl_1432, Entcl_1309, MetaCyc_GH9V_1337_MONOMER, MetaCyc_GH9V_1467_MONOMER, Entcl_1433, Entcl_1740, MetaCyc_GH9V_594_MONOMER, MetaCyc_GH9V_1468_MONOMER, MetaCyc_GH9V_1779_MONOMER, Entcl_3456, Entcl_3457, Entcl_3506, Entcl_3507, Entcl_4258, Entcl_4259, MetaCyc_GH9V_3522_MONOMER, MetaCyc_GH9V_3574_MONOMER, MetaCyc_GH9V_3523_MONOMER, MetaCyc_GH9V_3573_MONOMER, MetaCyc_GH9V_4357_MONOMER, Entcl_4285, Entcl_0332, Entcl_2110, Entcl_1936, Entcl_2127, MetaCyc_GH9V_2156_MONOMER, Entcl_2347, Entcl_2348, Entcl_2349, Entcl_4087, Entcl_4367, Entcl_4368, Entcl_4369, Entcl_4370, MetaCyc_GH9V_1001_MONOMER, MetaCyc_GH9V_1005_MONOMER, MetaCyc_GH9V_2396_MONOMER, MetaCyc_GH9V_2397_MONOMER, MetaCyc_GH9V_4168_MONOMER, MetaCyc_GH9V_4474_MONOMER, MetaCyc_GH9V_4475_MONOMER, Entcl_3517, Entcl_1547, MetaCyc_GH9V_1583_MONOMER, Entcl_2245, Entcl_3773, Entcl_4301, Entcl_0584, Entcl_2880, Entcl_2993, Entcl_3612, Entcl_3613, Entcl_3614, Entcl_4289, Entcl_2436, MetaCyc_GH9V_2485_MONOMER

Subsystem: Methane metabolism